One subsystem of iJS747 (opencobra/m_model_collection), a genome-scale metabolic model of Geobacter sulfurreducens PCA: 16 reactions and 11 genes.
The model file names no subsystems; reactions are grouped by the subsystem or pathway that their identifiers have in BiGG, VMH, KEGG or MetaCyc, so a group may be only a fragment of its pathway.

- 2 pyr + h -> co2 + alac-S in the cytoplasm. acetolactate synthase (Also catalyzes ACHBS) (EC 2.2.1.6), encoded by GSU1910 and GSU1911.
- 23dhmb + nadp <-> nadph + h + alac-S in the cytoplasm. ketol-acid reductoisomerase (2,3-dihydroxy-3-methylbutanoate) (EC 1.1.1.383, 1.1.1.86), encoded by GSU1909.
- 23dhmb -> h2o + 3mob in the cytoplasm. dihydroxy-acid dehydratase (2,3-dihydroxy-3-methylbutanoate) (EC 4.2.1.9), encoded by GSU1912.
- h2o + 3mob + accoa -> h + 3c3hmp + coa in the cytoplasm. 2-isopropylmalate synthase (EC 2.3.3.13), encoded by GSU1798 or GSU1906.
- h2o + 2ippm <-> 3c3hmp in the cytoplasm. 2-isopropylmalate hydratase (EC 4.2.1.33), encoded by GSU1902 and GSU1903.
- akg + val-L <-> glu-L + 3mob in the cytoplasm. valine transaminase (EC 2.6.1.42, 2.6.1.6), encoded by GSU0656.
- akg + ile-L <-> glu-L + 3mop in the cytoplasm. isoleucine transaminase (EC 2.6.1.42), encoded by GSU0656.
- leu-L + akg <-> glu-L + 4mop in the cytoplasm. leucine transaminase (EC 2.6.1.42, 2.6.1.6, 2.6.1.67), encoded by GSU0656.
- 4mop + nad + coa <-> co2 + nadh + ivcoa in the cytoplasm. 2-oxoisovalerate dehydrogenase (acylating; 4-methyl-2-oxopentaoate), no gene assigned.
- 3c2hmp + nad -> 3c4mop + h + nadh in the cytoplasm. 3-isopropylmalate dehydrogenase (EC 1.1.1.85), encoded by GSU2879.
- 3c4mop + h -> co2 + 4mop in the cytoplasm. 2-Oxo-4-methyl-3-carboxypentanoate decarboxylation (EC 1.1.1.85), no gene assigned.
- 3c2hmp <-> h2o + 2ippm in the cytoplasm. 3-isopropylmalate dehydratase (EC 4.2.1.33), encoded by GSU1902 and GSU1903.
- thr-L -> 2obut + nh4 in the cytoplasm. L-threonine deaminase (EC 4.3.1.19), encoded by GSU0486.
- pyr + h + 2obut -> co2 + 2ahbut in the cytoplasm. 2-aceto-2-hydroxybutanoate synthase (EC 2.2.1.6), encoded by GSU1910 and GSU1911.
- nadph + h + 2ahbut <-> 23dhmp + nadp in the cytoplasm. ketol-acid reductoisomerase (2-Acetolactate) (EC 1.1.1.86), encoded by GSU1909.
- 23dhmp -> h2o + 3mop in the cytoplasm. Dihydroxy-acid dehydratase (2,3-dihydroxy-3-methylpentanoate) (EC 4.2.1.9), encoded by GSU1912.

Subsystem: Valine, leucine, and isoleucine metabolism